Phenylalanine metabolism in [Mycoplasma] sp. CAG:776 (metagenomic species pangenome msp_1221)
Subsystem of Gut microbiome atlas model msp_1221, a genome-scale metabolic model of [Mycoplasma] sp. CAG:776 (metagenomic species pangenome msp_1221). It holds 3 reactions.
The model file names no subsystems; reactions are grouped by the subsystem or pathway that their identifiers have in BiGG, VMH, KEGG or MetaCyc, so a group may be only a fragment of its pathway.

1. L-Phenylalanine:2-oxoglutarate aminotransferase (rxn00493), EC 2.6.1.1, 2.6.1.1, 2.6.1.9, 2.6.1.5, 2.6.1.57, 2.6.1.58, 2.6.1.9
   2-Oxoglutarate + L-Phenylalanine <-> L-Glutamate + Phenylpyruvate  (cytosol)

2. S-Adenosyl-L-methionine:caffeoyl-CoA 3-O-methyltransferase (rxn01426), EC 2.1.1.104
   S-Adenosyl-L-methionine + Caffeoyl-CoA -> S-Adenosyl-homocysteine + H+ + Feruloyl-CoA  (cytosol)

3. 2-phenylacetamide amidohydrolase (rxn01843), EC 3.5.1.4
   H2O + H+ + 2-Phenylacetamide <-> NH3 + PACT  (cytosol)